methyl tert-butyl ether degradation in an organism or community that the file does not name
Subsystem of GCA_001729785.1 (dienerlab/2026_strain_course), a genome-scale metabolic model of an organism or community that the file does not name. It holds 40 reactions and 10 genes.

1. Succinyl-CoA:acetyl-CoA C-acyltransferase, EC 2.3.1.16, 2.3.1.9
   CoA + 3-Oxoadipyl-CoA -> Acetyl-CoA + Succinyl-CoA  (cytosol)
   Genes: CP017183_1_2038 or CP017183_1_3019 or CP017183_1_3497 or CP017183_1_4116

2. Acetyl-CoA:acetyl-CoA C-acetyltransferase, EC 2.3.1.16, 2.3.1.9
   2 Acetyl-CoA <-> CoA + Acetoacetyl-CoA  (cytosol)
   Genes: CP017183_1_2038 or CP017183_1_3019 or CP017183_1_3497 or CP017183_1_4116

3. (S)-3-Hydroxybutanoyl-CoA:NAD+ oxidoreductase, EC 1.1.1.35
   NAD + (S)-3-Hydroxybutyryl-CoA <-> H+ + NADH + Acetoacetyl-CoA  (cytosol)
   Genes: CP017183_1_2036 or CP017183_1_3018 or CP017183_1_4115

4. acetyl-CoA:propanoyl-CoA 2-C-acetyltransferase, EC 2.3.1.16, 2.3.1.9
   Acetyl-CoA + Propionyl-CoA <-> CoA + 2-Methylacetoacetyl-CoA  (cytosol)
   Genes: CP017183_1_2038 or CP017183_1_3019 or CP017183_1_3497 or CP017183_1_4116

5. butanoyl-CoA:acetyl-CoA C-butanoyltransferase, EC 2.3.1.16, 2.3.1.9
   Acetyl-CoA + Butyryl-CoA <-> CoA + 3-Oxohexanoyl-CoA  (cytosol)
   Genes: CP017183_1_2038 or CP017183_1_3019 or CP017183_1_3497 or CP017183_1_4116

6. (S)-Hydroxyhexanoyl-CoA:NAD+ oxidoreductase, EC 1.1.1.35
   NAD + (S)-Hydroxyhexanoyl-CoA <-> H+ + NADH + 3-Oxohexanoyl-CoA  (cytosol)
   Genes: CP017183_1_2036 or CP017183_1_3018 or CP017183_1_4115

7. Octanoyl-CoA:acetyl-CoA C-acyltransferase, EC 2.3.1.16, 2.3.1.9
   Acetyl-CoA + Octanoyl-CoA <-> CoA + 3-Oxodecanoyl-CoA  (cytosol)
   Genes: CP017183_1_2038 or CP017183_1_3019 or CP017183_1_3497 or CP017183_1_4116

8. (S)-Hydroxydecanoyl-CoA:NAD+ oxidoreductase, EC 1.1.1.35
   NAD + (S)-Hydroxydecanoyl-CoA <-> H+ + NADH + 3-Oxodecanoyl-CoA  (cytosol)
   Genes: CP017183_1_2036 or CP017183_1_3018 or CP017183_1_4115

9. myristoyl-CoA:acetylCoA C-myristoyltransferase, EC 2.3.1.16, 2.3.1.9
   Acetyl-CoA + Myristoyl-CoA <-> CoA + 3-Oxopalmitoyl-CoA  (cytosol)
   Genes: CP017183_1_2038 or CP017183_1_3019 or CP017183_1_3497 or CP017183_1_4116

10. (S)-3-Hydroxyhexadecanoyl-CoA:NAD+ oxidoreductase, EC 1.1.1.35
   NAD + (S)-3-Hydroxyhexadecanoyl-CoA <-> H+ + NADH + 3-Oxopalmitoyl-CoA  (cytosol)
   Genes: CP017183_1_2036 or CP017183_1_3018 or CP017183_1_4115

11. Decanoyl-CoA:acetyl-CoA C-acyltransferase, EC 2.3.1.16, 2.3.1.9
   Acetyl-CoA + Decanoyl-CoA <-> CoA + 3-Oxododecanoyl-CoA  (cytosol)
   Genes: CP017183_1_2038 or CP017183_1_3019 or CP017183_1_3497 or CP017183_1_4116

12. (S)-3-Hydroxydodecanoyl-CoA:NAD+ oxidoreductase, EC 1.1.1.35
   NAD + (S)-3-Hydroxydodecanoyl-CoA <-> H+ + NADH + 3-Oxododecanoyl-CoA  (cytosol)
   Genes: CP017183_1_2036 or CP017183_1_3018 or CP017183_1_4115

13. Hexanoyl-CoA:acetyl-CoA C-acyltransferase, EC 2.3.1.16, 2.3.1.9
   Acetyl-CoA + Hexanoyl-CoA <-> CoA + 3-Oxooctanoyl-CoA  (cytosol)
   Genes: CP017183_1_2038 or CP017183_1_3019 or CP017183_1_3497 or CP017183_1_4116

14. (S)-Hydroxyoctanoyl-CoA:NAD+ oxidoreductase, EC 1.1.1.35
   NAD + (S)-Hydroxyoctanoyl-CoA <-> H+ + NADH + 3-Oxooctanoyl-CoA  (cytosol)
   Genes: CP017183_1_2036 or CP017183_1_3018 or CP017183_1_4115

15. rxn03796, EC 2.3.1.16, 2.3.1.9
   CoA + Benzoyl acetyl-CoA <-> H+ + Acetyl-CoA + Benzoyl-CoA  (cytosol)
   Genes: CP017183_1_2038 or CP017183_1_3019 or CP017183_1_3497 or CP017183_1_4116

16. Acyl-CoA:acetyl-CoA C-acyltransferase, EC 2.3.1.16, 2.3.1.9
   Acetyl-CoA + Acyl-CoA <-> CoA + 3-Oxoacyl-CoA  (cytosol)
   Genes: CP017183_1_2038 or CP017183_1_3019 or CP017183_1_3497 or CP017183_1_4116

17. (3S)-3-Hydroxyacyl-CoA:NAD+ oxidoreductase, EC 1.1.1.35
   NAD + (S)-3-Hydroxyacyl-CoA <-> H+ + NADH + 3-Oxoacyl-CoA  (cytosol)
   Genes: CP017183_1_2036 or CP017183_1_3018 or CP017183_1_4115

18. Lauroyl-CoA:acetyl-CoA C-acyltransferase, EC 2.3.1.16, 2.3.1.9
   Acetyl-CoA + Lauroyl-CoA <-> CoA + 3-Oxotetradecanoyl-CoA  (cytosol)
   Genes: CP017183_1_2038 or CP017183_1_3019 or CP017183_1_3497 or CP017183_1_4116

19. (S)-3-Hydroxytetradecanoyl-CoA:NAD+ oxidoreductase, EC 1.1.1.35
   H+ + NADH + 3-Oxotetradecanoyl-CoA -> NAD + (S)-3-Hydroxytetradecanoyl-CoA  (cytosol)
   Genes: CP017183_1_2036 or CP017183_1_3018 or CP017183_1_4115

20. rxn07681, EC 2.3.1.16, 2.3.1.9
   Acetyl-CoA + OPC6-CoA <-> CoA + 3-Oxo-OPC8-CoA  (cytosol)
   Genes: CP017183_1_2038 or CP017183_1_3019 or CP017183_1_3497 or CP017183_1_4116

21. rxn07680, EC 1.1.1.35
   NAD + 3-Hydroxy-OPC8-CoA <-> H+ + NADH + 3-Oxo-OPC8-CoA  (cytosol)
   Genes: CP017183_1_2036 or CP017183_1_3018 or CP017183_1_4115

22. rxn07685, EC 2.3.1.16, 2.3.1.9
   Acetyl-CoA + OPC4-CoA <-> CoA + 3-Oxo-OPC6-CoA  (cytosol)
   Genes: CP017183_1_2038 or CP017183_1_3019 or CP017183_1_3497 or CP017183_1_4116

23. rxn07684, EC 1.1.1.35
   NAD + 3-Hydroxy-OPC6-CoA <-> H+ + NADH + 3-Oxo-OPC6-CoA  (cytosol)
   Genes: CP017183_1_2036 or CP017183_1_3018 or CP017183_1_4115

24. rxn07689, EC 2.3.1.16, 2.3.1.9
   Acetyl-CoA + (+)-7-Isojasmonic acid CoA <-> CoA + 3-Oxo-OPC4-CoA  (cytosol)
   Genes: CP017183_1_2038 or CP017183_1_3019 or CP017183_1_3497 or CP017183_1_4116

25. rxn07688, EC 1.1.1.35
   NAD + 3-Hydroxy-OPC4-CoA <-> H+ + NADH + 3-Oxo-OPC4-CoA  (cytosol)
   Genes: CP017183_1_2036 or CP017183_1_3018 or CP017183_1_4115

26. rxn07727, EC 2.3.1.16, 2.3.1.9
   Acetyl-CoA + (4Z,7Z,10Z,13Z,16Z,19Z)-Docosahexaenoyl-CoA <-> CoA + (6Z,9Z,12Z,15Z,18Z,21Z)-3-Oxotetracosahexa-6,9,12,15,18,21-enoyl-CoA  (cytosol)
   Genes: CP017183_1_2038 or CP017183_1_3019 or CP017183_1_3497 or CP017183_1_4116

27. rxn07743, EC 2.3.1.16, 2.3.1.9
   Acetyl-CoA + (4Z,7Z,10Z,13Z,16Z)-Docosapentaenoyl-CoA <-> CoA + (6Z,9Z,12Z,15Z,18Z)-3-Oxotetracosapenta-6,9,12,15,18-enoyl-CoA  (cytosol)
   Genes: CP017183_1_2038 or CP017183_1_3019 or CP017183_1_3497 or CP017183_1_4116

28. 7-methyl-3-oxo-6-octenoyl-CoA:acetyl-CoA C-acyltransferase, EC 2.3.1.16, 2.3.1.9
   CoA + 7-Methyl-3-oxo-6-octenoyl-CoA <-> Acetyl-CoA + 5-Methylhex-4-enoyl-CoA  (cytosol)
   Genes: CP017183_1_2038 or CP017183_1_3019 or CP017183_1_3497 or CP017183_1_4116

29. 3-methylcrotonyl-CoA:acetyl-CoA C-acyltransferase, EC 2.3.1.16, 2.3.1.9
   CoA + 5-Methyl-3-oxo-4-hexenoyl-CoA <-> H+ + Acetyl-CoA + Dimethylacryloyl-CoA  (cytosol)
   Genes: CP017183_1_2038 or CP017183_1_3019 or CP017183_1_3497 or CP017183_1_4116

30. 3alpha,7alpha,24-trihydroxy-5beta-cholestanoyl-CoA:NAD+ oxidoreductase, EC 1.1.1.35
   NAD + 3alpha,7alpha,24-Trihydroxy-5beta-cholestanoyl-CoA <-> H+ + NADH + 3alpha,7alpha-Dihydroxy-5beta-24-oxocholestanoyl-CoA  (cytosol)
   Genes: CP017183_1_2036 or CP017183_1_3018 or CP017183_1_4115

31. acetyl-CoA C-acyltransferase, putative / 3-ketoacyl-CoA thiolase, putative, EC 2.3.1.16, 2.3.1.9
   CoA + 3alpha,7alpha-Dihydroxy-5beta-24-oxocholestanoyl-CoA -> Propionyl-CoA + Chenodeoxyglycocholoyl-CoA  (cytosol)
   Genes: CP017183_1_2038 or CP017183_1_3019 or CP017183_1_3497 or CP017183_1_4116

32. 3alpha,7alpha,12alpha,24-tetrahydroxy-5beta-cholestanoyl-CoA:NAD+ oxidoreductase, EC 1.1.1.35
   NAD + 3alpha,7alpha,12alpha,24-Tetrahydroxy-5beta-cholestanoyl-CoA <-> H+ + NADH + 3alpha,7alpha,12alpha-Trihydroxy-5beta-24-oxocholestanoyl-CoA  (cytosol)
   Genes: CP017183_1_2036 or CP017183_1_3018 or CP017183_1_4115

33. 3alpha,7alpha,12alpha,24-tetrahydroxy-5beta-cholestanoyl-CoA:NAD+ oxidoreductase, EC 1.1.1.35
   NAD + (24R,25R)-3alpha,7alpha,12alpha,24-Tetrahydroxy-5beta-cholestan-26- oyl-CoA <-> H+ + NADH + 3alpha,7alpha,12alpha-Trihydroxy-5beta-24-oxocholestanoyl-CoA  (cytosol)
   Genes: CP017183_1_2036 or CP017183_1_3018 or CP017183_1_4115

34. (3S)-3-Hydroxyacyl-CoA:NAD+ oxidoreductase, EC 1.1.1.35
   NAD + (Hydroxymethylphenyl)succinyl-CoA <-> H+ + NADH + Benzoylsuccinyl-CoA  (cytosol)
   Genes: CP017183_1_2036 or CP017183_1_3018 or CP017183_1_4115

35. (S)-3-hydroxyacyl-CoA:NAD+ oxidoreductase, EC 1.1.1.35
   H+ + NADH + 3-Oxoadipyl-CoA -> NAD + (3S)-3-Hydroxyadipyl-CoA  (cytosol)
   Genes: CP017183_1_2036 or CP017183_1_3018 or CP017183_1_4115

36. 3-hydroxy-5-methylhex-4-enoyl-CoA:NAD+ oxidoreductase, EC 1.1.1.35
   NAD + 3-Hydroxy-5-methylhex-4-enoyl-CoA <-> H+ + NADH + 5-Methyl-3-oxo-4-hexenoyl-CoA  (cytosol)
   Genes: CP017183_1_2036 or CP017183_1_3018 or CP017183_1_4115

37. 3-hydroxyacyl-CoA dehydrogenase (3-oxooctadecanoyl-CoA), EC 1.1.1.35
   NAD + (S)-3-Hydroxyoctadecanoyl-CoA -> H+ + NADH + 3-Oxostearoyl-CoA  (cytosol)
   Genes: CP017183_1_2036 or CP017183_1_3018 or CP017183_1_4115

38. 3-ketoacyl-CoA thiolase, EC 2.3.1.16, 2.3.1.9
   CoA + 3-Oxostearoyl-CoA -> H+ + Acetyl-CoA + Palmitoyl-CoA  (cytosol)
   Genes: CP017183_1_2038 or CP017183_1_3019 or CP017183_1_3497 or CP017183_1_4116

39. phenazine-1-carboxylic acid synthesis, step 2, EC 1.1.1.399
   H2O + 2-amino-2-deoxyisochorismic acid -> H+ + Pyruvate + trans-2,3-dihydro-3-hydroxyanthranilic acid  (cytosol)
   Genes: CP017183_1_1126 or CP017183_1_3555 or CP017183_1_4009

40. 3-Hydroxy-2-methylpropanoate:NAD+ oxidoreductase, EC 1.1.1.35
   NAD + (2R)-3-hydroxy-2-methylpropanoate <-> H+ + NADH + (2S)-2-methyl-3-oxopropanoate  (cytosol)
   Genes: CP017183_1_2036 or CP017183_1_3018 or CP017183_1_4115

Genes: CP017183_1_2038, CP017183_1_3019, CP017183_1_3497, CP017183_1_4116, CP017183_1_2036, CP017183_1_3018, CP017183_1_4115, CP017183_1_1126, CP017183_1_3555, CP017183_1_4009